Sulfur metabolism in Escherichia coli KTE66
Subsystem of AGORA2 Escherichia coli KTE66, a genome-scale metabolic model of Escherichia coli KTE66, version 2.01. It holds 13 reactions and 20 genes.

1. S-Alkyl-L-cysteine S-oxide alkyl-sulfenate-lyase
   S-Alkyl-L-cysteine S-oxide ⇌ 2-aminoacrylic acid + Alkyl sulfenate  (cytosol)
   Genes: WP_001559949.1 or A1U5_RS05650

2. thiol-containing-reductant:hydroperoxide oxidoreductase
   2 Aryl thiol + Hydroperoxide ⇌ H2O + alcohol + Oxidized thiol-containing reductant (R-S-S-R)  (cytosol)
   Genes: WP_001068682.1

3. 2-mercaptoethanesulfonate,acetoacetate:NADP+ oxidoreductase
   Acetoacetate + Coenzyme M + NADP+ ⇌ CO2 + NADPH + 2-(2-Oxopropylthio)ethanesulfonate  (cytosol)
   Genes: WP_000537432.1

4. S-Methyl-3-phospho-1-thio-D-glycerate phosphohydrolase
   H2O + S-Methyl-3-phospho-1-thio-D-glycerate ⇌ H+ + S-Methyl-1-thio-D-glycerate + phosphate  (cytosol)
   Genes: WP_001031735.1 or A1U5_RS03900

5. Sulfoacetaldehyde acetyltransferase, EC 2.3.3.15
   phosphate + Sulfoacetaldehyde → Acetyl phosphate + H+ + Sulfite  (cytosol)
   Genes: A1U5_RS20205 or WP_001548219.1

6. sulfite reductase (NADPH2), EC 1.8.1.2
   5 H+ + 3 NADPH + Sulfite → 3 H2O + Hydrogen sulfide + 3 NADP+  (cytosol)
   Genes: 1182673.3.3337_14.peg or 1182673.3.3338_15.peg

7. Thiosulfate thiol sulfurtransferase
   2 Reduced glutathione + thiosulfate(2-) ⇌ Oxidized glutathione + Hydrogen sulfide + Sulfite  (cytosol)
   Genes: WP_000144575.1

8. Thiosulfate Sulfurtransferase, EC 2.8.1.1
   hydrogen cyanide + thiosulfate(2-) ⇌ H+ + Sulfite + thiocyanate  (cytosol)
   Genes: A1U5_RS03705

9. Sulfate adenyltransferase, EC 2.7.7.4
   ATP + GTP + H2O + sulfate → 5-adenylyl sulfate(2-) + GDP + phosphate + Diphosphate  (cytosol)
   Genes: (A1U5_RS07740 or WP_000372392.1) and A1U5_RS07745

10. Taurine dioxygenase, EC 1.14.11.17
   2-Oxoglutarate + O2 + Taurine → Aminoacetaldehyde + CO2 + H+ + Sulfite + Succinate  (cytosol)
   Genes: A1U5_RS20050

11. FMN-dependent monooxygenase taurine
   Reduced FMN + O2 + Taurine → Aminoacetaldehyde + FMN + H2O + H+ + Sulfite  (cytosol)
   Genes: A1U5_RS17215 or WP_000055996.1

12. AMP,sulfite:thioredoxin-disulfide oxidoreductase(adenosine-5-phosphosulfate-forming), EC 1.8.4.10
   H2O + Phosphoadenosine phosphosulfate + Reduced thioredoxin → AMP + 2 H+ + phosphate + Sulfite + Oxidized thioredoxin  (cytosol)
   Genes: unknown gene and A1U5_RS07725

13. Thioredoxin reductase (EC 1.8.1.9)
   H+ + NADPH + Oxidized thioredoxin ⇌ NADP+ + Reduced thioredoxin  (cytosol)
   Genes: A1U5_RS17435

Genes: WP_001559949.1, A1U5_RS05650, WP_001068682.1, WP_000537432.1, WP_001031735.1, A1U5_RS03900, A1U5_RS07725, A1U5_RS20205, WP_001548219.1, A1U5_RS07740, WP_000372392.1, A1U5_RS07745, 1182673.3.3337_14.peg, 1182673.3.3338_15.peg, A1U5_RS20050, A1U5_RS17215, WP_000055996.1, A1U5_RS03705, A1U5_RS17435, WP_000144575.1